One subsystem of SRR9205618.asm1 (Gibbons-Lab/2021_microbiome_course_data), a genome-scale metabolic model of an organism or community that the file does not name: 8 reactions and 4 genes.
The model file names no subsystems; reactions are grouped by the subsystem or pathway that their identifiers have in BiGG, VMH, KEGG or MetaCyc, so a group may be only a fragment of its pathway.

1. HMEDS
   2-C-methyl-D-erythritol 2,4-cyclodiphosphate + 2 Reduced ferredoxin -> 2 Oxidized ferredoxin + H2O + Hmbpp c  (cytosol)
   Genes: k141_40_126

2. HMEDR
   2 H+ + Hmbpp c + NADH -> H2O + Isopentenyl diphosphate + NAD+  (cytosol)
   Genes: k141_40_42

3. DCPDPS
   Farnesyl diphosphate + 7 Isopentenyl diphosphate -> (E,E,E,E,E,E,E,Z,Z) Decaprenyl diphosphate + 7 Diphosphate  (cytosol)
   MetaNetX MNXR97190

4. UDPDPS2
   (E,E,E,E,E,E,E,Z,Z) Decaprenyl diphosphate + Isopentenyl diphosphate + H+ -> Diphosphate + Undecaprenyl diphosphate  (cytosol)
   Genes: k141_23_15
   MetaNetX MNXR105053

5. Decaprenyl synthase, EC 2.5.1.91
   Farnesyl diphosphate + 7 Isopentenyl diphosphate -> All trans Decaprenyl diphosphate + 7 Diphosphate  (cytosol)
   Genes: k141_23_15 or k141_58_195
   Rhea 27802, 27803; KEGG R09249; MetaNetX MNXR97778

6. Undecaprenyl-diphosphate synthase
   All trans Decaprenyl diphosphate + Isopentenyl diphosphate + H+ -> Diphosphate + Undecaprenyl diphosphate  (cytosol)
   Genes: k141_23_15
   MetaNetX MNXR105052

7. IPDPUDCT
   Geranylgeranyl diphosphate + 7 Isopentenyl diphosphate + H+ -> 7 Diphosphate + Undecaprenyl diphosphate  (cytosol)
   Genes: k141_23_15

8. 2C-methyl-D-erythritol 2,4 cyclodiphosphate dehydratase
   2-C-methyl-D-erythritol 2,4-cyclodiphosphate + H+ -> 1-hydroxy-2-methyl-2-(E)-butenyl 4-diphosphate + H2O  (cytosol)
   Genes: k141_40_126
   MetaNetX MNXR101447

Genes: k141_23_15, k141_58_195, k141_40_42, k141_40_126

Subsystem: Polyprenyl Metabolism